Biosynthesis of secondary metabolites - Kocuria flava (part 2 of 2)
KEGG pathway kfv01110
Organism: Kocuria flava (Prokaryotes > Bacteria > Actinomycetota > Kocuria)
The steps and any description are KEGG's general ones. This genome's genes are matched to them by orthology.

Further reactions:
- Oxaloacetate <=> Phosphoenolpyruvate. ITP + Oxaloacetate <=> IDP + Phosphoenolpyruvate + CO2 (R00726, EC 4.1.1.32). Catalysed by phosphoenolpyruvate carboxykinase (GTP): AS188_00340.
- L-Tyrosine <=> 3-(4-Hydroxyphenyl)pyruvate. L-Tyrosine + 2-Oxoglutarate <=> 3-(4-Hydroxyphenyl)pyruvate + L-Glutamate (R00734, EC 2.6.1.1, 2.6.1.9). Catalysed by aspartate aminotransferase: AS188_14185; histidinol-phosphate aminotransferase: AS188_00105, AS188_00840, AS188_08520.
- Isopentenyl diphosphate + Geranyl diphosphate <=> 2-cis,6-trans-Farnesyl diphosphate. Geranyl diphosphate + Isopentenyl diphosphate <=> 2-cis,6-trans-Farnesyl diphosphate + Diphosphate (R08528, EC 2.5.1.68). Catalysed by short-chain Z-isoprenyl diphosphate synthase: AS188_07095.
- Dimethylallyl diphosphate <=> tRNA containing 6-isopentenyladenosine. Dimethylallyl diphosphate + tRNA adenine <=> Diphosphate + tRNA containing 6-isopentenyladenosine (R01122, EC 2.5.1.75). Catalysed by tRNA dimethylallyltransferase: AS188_08485.
- Dimethylallyl diphosphate <=> 1-Hydroxy-2-methyl-2-butenyl 4-diphosphate. Dimethylallyl diphosphate + 2 Oxidized ferredoxin + H2O <=> 1-Hydroxy-2-methyl-2-butenyl 4-diphosphate + 2 Reduced ferredoxin + 2 H+ (R08210, EC 1.17.7.4). Catalysed by 4-hydroxy-3-methylbut-2-en-1-yl diphosphate reductase: AS188_13585.
- Menaquinone <=> Menaquinol. Menaquinone + H+ + NADH <=> Menaquinol + NAD+ (R02964, EC 1.6.5.2). Catalysed by NAD(P)H dehydrogenase (quinone): AS188_09545.
- Phylloquinol <=> Phylloquinone. Phylloquinone + NADH + H+ <=> Phylloquinol + NAD+ (R03816, EC 1.6.5.2). Catalysed by NAD(P)H dehydrogenase (quinone): AS188_09545.
- Diacetyl <=> (S)-Acetoin. Diacetyl + NADH + H+ <=> (S)-Acetoin + NAD+ (R09078, EC 1.1.1.304). Catalysed by meso-butanediol dehydrogenase / (S,S)-butanediol dehydrogenase / diacetyl reductase: AS188_04270.
- L-Valine <=> 3-Methyl-2-oxobutanoic acid. L-Valine + Pyruvate <=> 3-Methyl-2-oxobutanoic acid + L-Alanine (R01215, EC 2.6.1.66). Catalysed by alanine-synthesizing transaminase: AS188_13610.
- 2-Oxoglutarate <=> Succinyl-CoA. 2-Oxoglutarate + CoA + NAD+ <=> Succinyl-CoA + CO2 + NADH + H+ (R08549, EC 1.2.1.105). Catalysed by dihydrolipoyl dehydrogenase: AS188_09125.
- L-Glutamate <=> 2-Oxoglutarate. 2 L-Glutamate + NADP+ <=> L-Glutamine + 2-Oxoglutarate + NADPH + H+ (R00114, EC 1.4.1.13). Catalysed by glutamate synthase (NADPH) large chain: AS188_09435; glutamate synthase (NADPH) small chain: gltD (AS188_09440).
- L-Glutamate <=> L-Glutamyl 5-phosphate. ATP + L-Glutamate <=> ADP + L-Glutamyl 5-phosphate (R00239, EC 2.7.2.11). Catalysed by glutamate 5-kinase: AS188_11880.
- L-Glutamate <=> N-Acetyl-L-glutamate. Acetyl-CoA + L-Glutamate <=> CoA + N-Acetyl-L-glutamate (R00259, EC 2.3.1.1). Catalysed by amino-acid N-acetyltransferase: AS188_06100; glutamate N-acetyltransferase / amino-acid N-acetyltransferase: AS188_08615.
- N-Acetyl-L-glutamate <=> N-Acetyl-L-glutamate 5-phosphate. ATP + N-Acetyl-L-glutamate <=> ADP + N-Acetyl-L-glutamate 5-phosphate (R02649, EC 2.7.2.8). Catalysed by acetylglutamate kinase: AS188_08620.
- Uroporphyrinogen I <=> Coproporphyrinogen I. Uroporphyrinogen I <=> Coproporphyrinogen I + 4 CO2 (R04972, EC 4.1.1.37). Catalysed by uroporphyrinogen decarboxylase: AS188_13235.
- Coproporphyrinogen III <=> Coproporphyrin III. Coproporphyrinogen III + 3 Oxygen <=> Coproporphyrin III + 3 Hydrogen peroxide (R04178, EC 1.3.3.15). Catalysed by protoporphyrinogen/coproporphyrinogen III oxidase: AS188_13230.
- Protoporphyrin <=> Magnesium protoporphyrin. ATP + Protoporphyrin + Magnesium cation + H2O <=> ADP + Orthophosphate + Magnesium protoporphyrin + 2 H+ (R03877, EC 6.6.1.1). Catalysed by magnesium chelatase subunit I: AS188_03295.
- Heme <=> Heme O. Heme + H2O + trans,trans-Farnesyl diphosphate <=> Heme O + Diphosphate (R07411, EC 2.5.1.141). Catalysed by heme o synthase: AS188_09675.
- Heme O <=> Heme A. Heme O + H2O + 2 Acceptor <=> Heme A + 2 Reduced acceptor (R07412, EC 1.17.99.9). Catalysed by heme a synthase: AS188_09685.
- 3-Phospho-D-glycerate <=> 3-Phospho-D-glyceroyl phosphate. ATP + 3-Phospho-D-glycerate <=> ADP + 3-Phospho-D-glyceroyl phosphate (R01512, EC 2.7.2.3). Catalysed by phosphoglycerate kinase: pgk (AS188_09630).
- 3-Phospho-D-glycerate <=> 3-Phosphonooxypyruvate. 3-Phospho-D-glycerate + NAD+ <=> 3-Phosphonooxypyruvate + NADH + H+ (R01513, EC 1.1.1.95). Catalysed by D-3-phosphoglycerate dehydrogenase / 2-oxoglutarate reductase: AS188_05455.
- L-Serine <=> Pyruvate. L-Serine <=> Pyruvate + Ammonia (R00220, EC 4.3.1.17, 4.3.1.19). Catalysed by L-serine dehydratase: AS188_00370, AS188_03555; threonine dehydratase: AS188_07060.
- L-Serine <=> O-Phospho-L-serine. O-Phospho-L-serine + H2O <=> L-Serine + Orthophosphate (R00582, EC 3.1.3.3). Catalysed by phosphoserine phosphatase: AS188_09800.
- O-Phospho-L-serine <=> 3-Phosphonooxypyruvate. O-Phospho-L-serine + 2-Oxoglutarate <=> 3-Phosphonooxypyruvate + L-Glutamate (R04173, EC 2.6.1.52). Catalysed by phosphoserine aminotransferase: AS188_06630.
- 2-(2'-Methylthio)ethylmalic acid <=> 3-(2'-Methylthio)ethylmalic acid (R08620, EC 4.2.1.170). Catalysed by 3-isopropylmalate/(R)-2-methylmalate dehydratase large subunit: AS188_12410.
- 2-Oxo-5-methylthiopentanoic acid <=> Homomethionine. 2-Oxo-5-methylthiopentanoic acid + L-Amino acid <=> Homomethionine + 2-Oxo acid (R08622, EC 2.6.1.-). Catalysed by branched-chain amino acid aminotransferase: AS188_12505.
- L-Homocysteine <=> L-Methionine. 5-Methyltetrahydropteroyltri-L-glutamate + L-Homocysteine <=> Tetrahydropteroyltri-L-glutamate + L-Methionine (R04405, EC 2.1.1.14). Catalysed by 5-methyltetrahydropteroyltriglutamate--homocysteine methyltransferase: AS188_00825, AS188_10505.
- D-Glycerate <=> 2-Phospho-D-glycerate. D-Glycerate + ATP <=> 2-Phospho-D-glycerate + ADP (R08572, EC 2.7.1.165). Catalysed by glycerate 2-kinase: AS188_04890, AS188_10190.
- 2-Phospho-D-glycerate <=> Phosphoenolpyruvate. 2-Phospho-D-glycerate <=> Phosphoenolpyruvate + H2O (R00658, EC 4.2.1.11). Catalysed by enolase 1/2/3: eno (AS188_07010).
- 2-Phospho-D-glycerate <=> 3-Phospho-D-glycerate (R01518, EC 5.4.2.11). Catalysed by 2,3-bisphosphoglycerate-dependent phosphoglycerate mutase: AS188_06330.
- Ammonia <=> L-Glutamine. L-Glutamine + H2O <=> L-Glutamate + Ammonia (R00256, EC 3.5.1.2, 6.3.5.5). Catalysed by glutaminase: AS188_06165; carbamoyl-phosphate synthase large subunit: carB; carbamoyl-phosphate synthase small subunit: AS188_11150; phosphoribosylformylglycinamidine synthase subunit PurQ / glutaminase: AS188_00670.
- L-Proline <=> (S)-1-Pyrroline-5-carboxylate. L-Proline + NAD+ <=> (S)-1-Pyrroline-5-carboxylate + NADH + H+ (R01248, EC 1.5.1.2). Catalysed by pyrroline-5-carboxylate reductase: AS188_14630.
- L-Proline <=> (S)-1-Pyrroline-5-carboxylate. L-Proline + NADP+ <=> (S)-1-Pyrroline-5-carboxylate + NADPH + H+ (R01251, EC 1.5.1.2). Catalysed by pyrroline-5-carboxylate reductase: AS188_14630.
- L-Proline <=> (S)-1-Pyrroline-5-carboxylate. L-Proline + Quinone <=> (S)-1-Pyrroline-5-carboxylate + Hydroquinone (R01253, EC 1.5.5.2). Catalysed by RHH-type transcriptional regulator, proline utilization regulon repressor / proline dehydrogenase / delta 1-pyrroline-5-carboxylate dehydrogenase: AS188_00540, AS188_01650.
- ATP + Glycerol <=> ADP + sn-Glycerol 3-phosphate (R00847, EC 2.7.1.30). Catalysed by glycerol kinase: glpK (AS188_11235).
- Links sn-Glycerol 3-phosphate and Glycerol. sn-Glycerol 3-phosphate + H2O <=> Glycerol + Orthophosphate (R00841, EC 3.1.3.21). Catalysed by glycerol-1-phosphatase: AS188_08715.
- Links D-Glyceraldehyde and D-Glycerate. D-Glyceraldehyde + NAD+ + H2O <=> D-Glycerate + NADH + H+ (R01752, EC 1.2.1.3). Catalysed by aldehyde dehydrogenase (NAD+): AS188_04315, AS188_11615.
- Phosphatidate <=> CDP-diacylglycerol. CTP + Phosphatidate <=> Diphosphate + CDP-diacylglycerol (R01799, EC 2.7.7.41). Catalysed by phosphatidate cytidylyltransferase: AS188_08275.
- Phosphatidate <=> 1-Acyl-sn-glycerol 3-phosphate. Phosphatidate + CoA <=> 1-Acyl-sn-glycerol 3-phosphate + Acyl-CoA (R02241, EC 2.3.1.51). Catalysed by 1-acyl-sn-glycerol-3-phosphate acyltransferase: AS188_06425, AS188_08905.
- 1,2-Diacyl-sn-glycerol <=> Phosphatidate. ATP + 1,2-Diacyl-sn-glycerol <=> ADP + Phosphatidate (R02240, EC 2.7.1.107). Catalysed by diacylglycerol kinase (ATP): AS188_12870.
- Links 1,2-Diacyl-sn-glycerol and Sulfoquinovosyldiacylglycerol. UDP-6-sulfoquinovose + 1,2-Diacyl-sn-glycerol <=> Sulfoquinovosyldiacylglycerol + UDP (R06867). Catalysed by sulfoquinovosyltransferase: AS188_04740.
- ADP <=> ATP. ATP + NDP <=> ADP + Nucleoside triphosphate (R00331, EC 2.7.4.6). Catalysed by nucleoside-diphosphate kinase: AS188_11925.
- L-Glutamate 5-semialdehyde <=> L-Glutamyl 5-phosphate. L-Glutamate 5-semialdehyde + Orthophosphate + NADP+ <=> L-Glutamyl 5-phosphate + NADPH + H+ (R03313, EC 1.2.1.41). Catalysed by glutamate-5-semialdehyde dehydrogenase: AS188_11875.
- N-Acetyl-L-glutamate 5-semialdehyde <=> N-Acetyl-L-glutamate 5-phosphate. N-Acetyl-L-glutamate 5-semialdehyde + Orthophosphate + NADP+ <=> N-Acetyl-L-glutamate 5-phosphate + NADPH + H+ (R03443, EC 1.2.1.38). Catalysed by N-acetyl-gamma-glutamyl-phosphate reductase: AS188_08610.
- S-Adenosylmethioninamine + Putrescine <=> Spermidine. S-Adenosylmethioninamine + Putrescine <=> 5'-Methylthioadenosine + Spermidine (R01920, EC 2.5.1.16). Catalysed by spermidine synthase: AS188_05505.
- sn-Glycerol 3-phosphate <=> Glycerone phosphate. sn-Glycerol 3-phosphate + NAD+ <=> Glycerone phosphate + NADH + H+ (R00842, EC 1.1.1.94). Catalysed by glycerol-3-phosphate dehydrogenase (NAD(P)+): AS188_12390.
- sn-Glycerol 3-phosphate <=> Glycerone phosphate. sn-Glycerol 3-phosphate + NADP+ <=> Glycerone phosphate + NADPH + H+ (R00844, EC 1.1.1.94). Catalysed by glycerol-3-phosphate dehydrogenase (NAD(P)+): AS188_12390.
- sn-Glycerol 3-phosphate <=> Glycerone phosphate. sn-Glycerol 3-phosphate + FAD <=> Glycerone phosphate + FADH2 (R00848, EC 1.1.5.3). Catalysed by glycerol-3-phosphate dehydrogenase: AS188_11245.
- D-Ribulose 5-phosphate <=> D-Xylulose 5-phosphate (R01529, EC 5.1.3.1). Catalysed by ribulose-phosphate 3-epimerase: AS188_09355.
- 2-Polyprenyl-6-methoxy-1,4-benzoquinone <=> 2-Polyprenyl-3-methyl-6-methoxy-1,4-benzoquinone. 2-Polyprenyl-6-methoxy-1,4-benzoquinone + S-Adenosyl-L-methionine <=> 2-Polyprenyl-3-methyl-6-methoxy-1,4-benzoquinone + S-Adenosyl-L-homocysteine (R08774). Catalysed by demethylmenaquinone methyltransferase / 2-methoxy-6-polyprenyl-1,4-benzoquinol methylase: AS188_14435.
- D-Fructose 6-phosphate <=> D-Fructose 1,6-bisphosphate. ATP + D-Fructose 6-phosphate <=> ADP + D-Fructose 1,6-bisphosphate (R00756, EC 2.7.1.11). Catalysed by ATP-dependent phosphofructokinase / diphosphate-dependent phosphofructokinase: AS188_10385, AS188_14200.
- D-Fructose 1,6-bisphosphate <=> Glycerone phosphate + D-Glyceraldehyde 3-phosphate (R01068, EC 4.1.2.13). Catalysed by fructose-bisphosphate aldolase, class II: AS188_01345.
- D-Glyceraldehyde 3-phosphate <=> Glycerone phosphate (R01015, EC 5.3.1.1). Catalysed by triosephosphate isomerase (TIM): AS188_09635.
- D-Glyceraldehyde 3-phosphate <=> 3-Phospho-D-glyceroyl phosphate. D-Glyceraldehyde 3-phosphate + Orthophosphate + NAD+ <=> 3-Phospho-D-glyceroyl phosphate + NADH + H+ (R01061, EC 1.2.1.12, 1.2.1.59). Catalysed by glyceraldehyde 3-phosphate dehydrogenase (phosphorylating): AS188_05775, AS188_09625; glyceraldehyde-3-phosphate dehydrogenase (NAD(P)+) (phosphorylating): AS188_15125.
- D-Glyceraldehyde 3-phosphate <=> 3-Phospho-D-glyceroyl phosphate. D-Glyceraldehyde 3-phosphate + Orthophosphate + NADP+ <=> 3-Phospho-D-glyceroyl phosphate + NADPH + H+ (R01063, EC 1.2.1.59). Catalysed by glyceraldehyde-3-phosphate dehydrogenase (NAD(P)+) (phosphorylating): AS188_15125.
- D-Glyceraldehyde 3-phosphate + D-Fructose 6-phosphate <=> D-Erythrose 4-phosphate + D-Xylulose 5-phosphate. D-Fructose 6-phosphate + D-Glyceraldehyde 3-phosphate <=> D-Erythrose 4-phosphate + D-Xylulose 5-phosphate (R01067, EC 2.2.1.1). Catalysed by transketolase: AS188_09670.
- D-Glyceraldehyde 3-phosphate + Sedoheptulose 7-phosphate <=> D-Xylulose 5-phosphate + D-Ribose 5-phosphate. Sedoheptulose 7-phosphate + D-Glyceraldehyde 3-phosphate <=> D-Ribose 5-phosphate + D-Xylulose 5-phosphate (R01641, EC 2.2.1.1). Catalysed by transketolase: AS188_09670.
- D-Ribose 5-phosphate <=> 5-Phospho-alpha-D-ribose 1-diphosphate. ATP + D-Ribose 5-phosphate <=> AMP + 5-Phospho-alpha-D-ribose 1-diphosphate (R01049, EC 2.7.6.1). Catalysed by ribose-phosphate pyrophosphokinase: AS188_07340.
- D-Ribose 5-phosphate <=> D-Ribulose 5-phosphate (R01056, EC 5.3.1.6). Catalysed by ribose 5-phosphate isomerase B: AS188_12000.
- D-Glyceraldehyde 3-phosphate + Sedoheptulose 7-phosphate <=> D-Erythrose 4-phosphate + D-Fructose 6-phosphate. Sedoheptulose 7-phosphate + D-Glyceraldehyde 3-phosphate <=> D-Erythrose 4-phosphate + D-Fructose 6-phosphate (R08575, EC 2.2.1.2). Catalysed by transaldolase: AS188_09665.
- D-Fructose 6-phosphate <=> D-Fructose 1,6-bisphosphate. Diphosphate + D-Fructose 6-phosphate <=> Orthophosphate + D-Fructose 1,6-bisphosphate (R00764, EC 2.7.1.90). Catalysed by ATP-dependent phosphofructokinase / diphosphate-dependent phosphofructokinase: AS188_10385, AS188_14200.
- L-2-Aminoadipate <=> 2-Oxoadipate. L-2-Aminoadipate + 2-Oxoglutarate <=> 2-Oxoadipate + L-Glutamate (R01939, EC 2.6.1.39). Catalysed by 2-aminoadipate transaminase: AS188_01280, AS188_05075.
- 2-Oxoadipate <=> Glutaryl-CoA. 2-Oxoadipate + CoA + NAD+ <=> Glutaryl-CoA + CO2 + NADH + H+ (R01933, EC 1.2.1.-). Catalysed by dihydrolipoyl dehydrogenase: AS188_09125.
- Glutaryl-CoA <=> Crotonoyl-CoA. Glutaryl-CoA + Electron-transferring flavoprotein <=> Crotonoyl-CoA + Reduced electron-transferring flavoprotein + CO2 (R02488, EC 1.3.8.6). Catalysed by glutaryl-CoA dehydrogenase: AS188_01365, AS188_02260, AS188_02305, AS188_05245, AS188_15785, AS188_15830.
- Indole <=> L-Tryptophan. L-Serine + Indole <=> L-Tryptophan + H2O (R00674, EC 4.2.1.20). Catalysed by tryptophan synthase alpha chain: AS188_09425; tryptophan synthase beta chain: AS188_09420.
- Urea <=> Urea-1-carboxylate. ATP + Urea + HCO3- <=> ADP + Orthophosphate + Urea-1-carboxylate (R00774, EC 6.3.4.6). Catalysed by urea/guanidine carboxylase: AS188_04210.
- Propanoyl-CoA <=> (S)-Methylmalonyl-CoA. ATP + Propanoyl-CoA + HCO3- <=> ADP + Orthophosphate + (S)-Methylmalonyl-CoA (R01859, EC 6.4.1.3). Catalysed by acetyl-CoA/propionyl-CoA/long-chain acyl-CoA carboxylase, biotin carboxylase, biotin carboxyl carrier protein: AS188_04520, AS188_07980; propionyl-CoA/long-chain acyl-CoA carboxylase carboxyl transferase subunit: AS188_08020.
- Prephenate <=> 3-(4-Hydroxyphenyl)pyruvate. Prephenate + NAD+ <=> 3-(4-Hydroxyphenyl)pyruvate + CO2 + NADH + H+ (R01728, EC 1.3.1.12). Catalysed by prephenate dehydrogenase: AS188_08820.
- Isocitrate <=> Oxalosuccinate. Isocitrate + NADP+ <=> Oxalosuccinate + NADPH + H+ (R01899, EC 1.1.1.42). Catalysed by isocitrate dehydrogenase: AS188_06870.
- Oxalosuccinate <=> 2-Oxoglutarate. Oxalosuccinate <=> 2-Oxoglutarate + CO2 (R00268, EC 1.1.1.42). Catalysed by isocitrate dehydrogenase: AS188_06870.
- (S)-Malate <=> Oxaloacetate. (S)-Malate + Quinone <=> Oxaloacetate + Hydroquinone (R00361, EC 1.1.5.4). Catalysed by malate dehydrogenase (quinone): AS188_12560.
- (S)-Malate <=> Fumarate. (S)-Malate <=> Fumarate + H2O (R01082, EC 4.2.1.2). Catalysed by fumarate hydratase, class II: aspA (AS188_07115).
- D-Glucose 1-phosphate <=> alpha-D-Glucose 6-phosphate (R00959, EC 5.4.2.2). Catalysed by phosphoglucomutase: AS188_05885.
- alpha-D-Glucose 6-phosphate <=> beta-D-Glucose 6-phosphate (R02739, EC 5.1.3.15, 5.3.1.9). Catalysed by glucose-6-phosphate 1-epimerase: AS188_15400; glucose-6-phosphate isomerase: AS188_09660.
- beta-D-Glucose 6-phosphate <=> D-Glucono-1,5-lactone 6-phosphate. beta-D-Glucose 6-phosphate + NADP+ <=> D-Glucono-1,5-lactone 6-phosphate + NADPH + H+ (R02736, EC 1.1.1.363, 1.1.1.49). Catalysed by glucose-6-phosphate 1-dehydrogenase: AS188_02425, AS188_09655.
- D-Glucono-1,5-lactone 6-phosphate <=> 6-Phospho-D-gluconate. D-Glucono-1,5-lactone 6-phosphate + H2O <=> 6-Phospho-D-gluconate (R02035, EC 3.1.1.31). Catalysed by 6-phosphogluconolactonase: AS188_09645.
- 6-Phospho-D-gluconate <=> D-Ribulose 5-phosphate. 6-Phospho-D-gluconate + NADP+ <=> D-Ribulose 5-phosphate + CO2 + NADPH + H+ (R01528, EC 1.1.1.44). Catalysed by 6-phosphogluconate dehydrogenase: AS188_01995, AS188_10565, AS188_12110, AS188_15135.
- 6-Phospho-D-gluconate <=> D-Ribulose 5-phosphate. 6-Phospho-D-gluconate + NAD+ <=> D-Ribulose 5-phosphate + CO2 + NADH + H+ (R10221, EC 1.1.1.343). Catalysed by 6-phosphogluconate dehydrogenase: AS188_01995, AS188_10565, AS188_12110, AS188_15135.
- beta-D-Glucose 6-phosphate <=> D-Glucono-1,5-lactone 6-phosphate. beta-D-Glucose 6-phosphate + NAD+ <=> D-Glucono-1,5-lactone 6-phosphate + NADH + H+ (R10907, EC 1.1.1.363). Catalysed by glucose-6-phosphate 1-dehydrogenase: AS188_02425, AS188_09655.
- alpha-D-Glucose 6-phosphate <=> beta-D-Fructose 6-phosphate (R02740, EC 5.3.1.9). Catalysed by glucose-6-phosphate isomerase: AS188_09660.
- alpha-D-Glucose 6-phosphate <=> D-Fructose 6-phosphate (R13199, EC 5.3.1.9). Catalysed by glucose-6-phosphate isomerase: AS188_09660.
- D-Glucose 1-phosphate <=> D-Glucose 6-phosphate (R08639, EC 5.4.2.2). Catalysed by phosphoglucomutase: AS188_05885.
- D-Gluconic acid <=> 6-Phospho-D-gluconate. ATP + D-Gluconic acid <=> ADP + 6-Phospho-D-gluconate (R01737, EC 2.7.1.12). Catalysed by gluconokinase: AS188_00790, AS188_03425.
- D-Glucose 6-phosphate <=> D-Fructose 6-phosphate (R00771, EC 5.3.1.9). Catalysed by glucose-6-phosphate isomerase: AS188_09660.
- D-Glucose 6-phosphate <=> 1D-myo-Inositol 3-phosphate (R07324, EC 5.5.1.4). Catalysed by myo-inositol-1-phosphate synthase: AS188_13810.
- 1D-myo-Inositol 3-phosphate <=> myo-Inositol. 1D-myo-Inositol 3-phosphate + H2O <=> myo-Inositol + Orthophosphate (R01187, EC 3.1.3.25). Catalysed by myo-inositol-1(or 4)-monophosphatase: AS188_08090.
- myo-Inositol <=> 2,4,6/3,5-Pentahydroxycyclohexanone. myo-Inositol + NAD+ <=> 2,4,6/3,5-Pentahydroxycyclohexanone + NADH + H+ (R01183, EC 1.1.1.18). Catalysed by myo-inositol 2-dehydrogenase / D-chiro-inositol 1-dehydrogenase: AS188_00950, AS188_06735, AS188_06785, AS188_06790.
- Starch <=> D-Glucose 1-phosphate. Starch + Orthophosphate <=> Amylose + D-Glucose 1-phosphate (R02111, EC 2.4.1.1). Catalysed by glycogen phosphorylase: AS188_06385; 4-alpha-glucanotransferase: AS188_15625.
- Starch <=> Maltose + Dextrin. Starch <=> Dextrin + Maltose (R02112, EC 3.2.1.1). Catalysed by maltose alpha-D-glucosyltransferase / alpha-amylase: AS188_06395.
- Maltodextrin <=> Maltose. Maltodextrin + H2O <=> Maltose (R11262, EC 3.2.1.1). Catalysed by maltose alpha-D-glucosyltransferase / alpha-amylase: AS188_06395.
- L-Homoserine <=> O-Succinyl-L-homoserine. Succinyl-CoA + L-Homoserine <=> CoA + O-Succinyl-L-homoserine (R01777, EC 2.3.1.46). Catalysed by homoserine O-acetyltransferase/O-succinyltransferase: AS188_08145.
- O-Succinyl-L-homoserine <=> Succinate + L-Cystathionine. O-Succinyl-L-homoserine + L-Cysteine <=> L-Cystathionine + Succinate (R03260, EC 2.5.1.48). Catalysed by cystathionine gamma-synthase: AS188_05155, AS188_06315.
- Succinate <=> Succinyl-CoA. ATP + Succinate + CoA <=> ADP + Orthophosphate + Succinyl-CoA (R00405, EC 6.2.1.5). Catalysed by succinyl-CoA synthetase alpha subunit: AS188_06695; succinyl-CoA synthetase beta subunit: AS188_06690.
- Succinate <=> Fumarate. Quinone + Succinate <=> Hydroquinone + Fumarate (R02164, EC 1.3.5.1). Catalysed by succinate dehydrogenase flavoprotein subunit: sdhA (AS188_01100), AS188_06955; succinate dehydrogenase iron-sulfur subunit: AS188_00765, AS188_01105, AS188_06950; succinate dehydrogenase cytochrome b subunit: AS188_00760, AS188_01095, AS188_06965; succinate dehydrogenase membrane anchor subunit: AS188_06960.
- Succinate <=> Succinyl-CoA. Succinyl-CoA + Acetate <=> Acetyl-CoA + Succinate (R10343, EC 2.8.3.18). Catalysed by succinyl-CoA:acetate CoA-transferase: AS188_04105.
- L-Threonine <=> Glycine. L-Threonine <=> Glycine + Acetaldehyde (R00751, EC 4.1.2.48). Catalysed by threonine aldolase: AS188_01680, AS188_02150.
- L-Threonine <=> 2-Oxobutanoate. L-Threonine <=> 2-Oxobutanoate + Ammonia (R00996, EC 4.3.1.19). Catalysed by threonine dehydratase: AS188_07060.
- Penicillin <=> 6-Aminopenicillanate. Penicillin + H2O <=> Carboxylate + 6-Aminopenicillanate (R02170, EC 3.5.1.11). Catalysed by penicillin G amidase: AS188_02225.
- Fe-coproporphyrin III <=> Coproporphyrin III. Fe-coproporphyrin III + 2 H+ <=> Coproporphyrin III + Fe2+ (R11329, EC 4.99.1.9). Catalysed by protoporphyrin/coproporphyrin ferrochelatase: AS188_13220.
- Aminofructose 6-phosphate <=> Iminoerythrose 4-phosphate. Aminofructose 6-phosphate + D-Ribose 5-phosphate <=> Iminoerythrose 4-phosphate + Sedoheptulose 7-phosphate (R06590, EC 2.2.1.1). Catalysed by transketolase: AS188_09670.
- AMP <=> ADP. ATP + AMP <=> 2 ADP (R00127, EC 2.7.4.3). Catalysed by adenylate kinase: AS188_13940.
- IMP <=> 1-(5'-Phosphoribosyl)-5-formamido-4-imidazolecarboxamide. IMP + H2O <=> 1-(5'-Phosphoribosyl)-5-formamido-4-imidazolecarboxamide (R01127, EC 3.5.4.10). Catalysed by phosphoribosylaminoimidazolecarboxamide formyltransferase / IMP cyclohydrolase: purH (AS188_06865).
- IMP <=> Xanthosine 5'-phosphate. IMP + NAD+ + H2O <=> Xanthosine 5'-phosphate + NADH + H+ (R01130, EC 1.1.1.205). Catalysed by IMP dehydrogenase: AS188_13715, AS188_13720.
- Xanthosine 5'-phosphate <=> Xanthine. Xanthosine 5'-phosphate + Diphosphate <=> Xanthine + 5-Phospho-alpha-D-ribose 1-diphosphate (R02142, EC 2.4.2.8). Catalysed by hypoxanthine phosphoribosyltransferase: AS188_06020.
- Xanthosine <=> Xanthine. Xanthosine + Orthophosphate <=> Xanthine + alpha-D-Ribose 1-phosphate (R02297, EC 2.4.2.1). Catalysed by purine-nucleoside phosphorylase: AS188_07955.
- L-Asparagine <=> L-Aspartate. L-Asparagine + H2O <=> L-Aspartate + Ammonia (R00485, EC 3.5.1.1). Catalysed by L-asparaginase: AS188_03445.
- Sulfate <=> Adenylyl sulfate. ATP + Sulfate <=> Diphosphate + Adenylyl sulfate (R00529, EC 2.7.7.4). Catalysed by sulfate adenylyltransferase subunit 1: AS188_01515; sulfate adenylyltransferase subunit 2: AS188_01520.
- L-Asparagine <=> L-Aspartate. ATP + L-Aspartate + L-Glutamine + H2O <=> AMP + Diphosphate + L-Asparagine + L-Glutamate (R00578, EC 6.3.5.4). Catalysed by asparagine synthase (glutamine-hydrolysing): AS188_02385.
- (S)-Lactate <=> Pyruvate. (S)-Lactate + NAD+ <=> Pyruvate + NADH + H+ (R00703, EC 1.1.1.27). Catalysed by L-lactate dehydrogenase: AS188_01080, AS188_14520.
- Ethanol <=> Acetaldehyde. Ethanol + NADP+ <=> Acetaldehyde + NADPH + H+ (R00746, EC 1.1.1.2). Catalysed by alcohol dehydrogenase (NADP+): AS188_15630.
- Ethanol <=> Acetaldehyde. Ethanol + NAD+ <=> Acetaldehyde + NADH + H+ (R00754, EC 1.1.1.1). Catalysed by alcohol dehydrogenase, propanol-preferring: AS188_04670, AS188_07990.
- 5-Phosphoribosylamine <=> 5-Phospho-alpha-D-ribose 1-diphosphate. 5-Phosphoribosylamine + Diphosphate + L-Glutamate <=> L-Glutamine + 5-Phospho-alpha-D-ribose 1-diphosphate + H2O (R01072, EC 2.4.2.14). Catalysed by amidophosphoribosyltransferase: AS188_15030.
- L-Leucine <=> 4-Methyl-2-oxopentanoate. L-Leucine + 2-Oxoglutarate <=> 4-Methyl-2-oxopentanoate + L-Glutamate (R01090, EC 2.6.1.42). Catalysed by branched-chain amino acid aminotransferase: AS188_12505.
- Butanoyl-CoA <=> Crotonoyl-CoA. Butanoyl-CoA + FAD <=> FADH2 + Crotonoyl-CoA (R01175, EC 1.3.3.6). Catalysed by acyl-CoA oxidase: AS188_08055.
- beta-D-Glucose <=> beta-D-Glucose 6-phosphate. Polyphosphate + beta-D-Glucose <=> Polyphosphate + beta-D-Glucose 6-phosphate (R02187, EC 2.7.1.63). Catalysed by polyphosphate glucokinase: AS188_02010, AS188_09060, AS188_09955, AS188_10390.
- Apo-[acyl-carrier protein] <=> Acyl-carrier protein. CoA + Apo-[acyl-carrier protein] <=> Adenosine 3',5'-bisphosphate + Acyl-carrier protein (R01625, EC 2.7.8.7). Catalysed by holo-[acyl-carrier protein] synthase: AS188_13845.
- alpha-D-Glucose <=> alpha-D-Glucose 6-phosphate. Polyphosphate + alpha-D-Glucose <=> Polyphosphate + alpha-D-Glucose 6-phosphate (R02189, EC 2.7.1.63). Catalysed by polyphosphate glucokinase: AS188_02010, AS188_09060, AS188_09955, AS188_10390.
- N-Acetylornithine <=> N-Acetyl-L-glutamate 5-semialdehyde. N-Acetylornithine + 2-Oxoglutarate <=> N-Acetyl-L-glutamate 5-semialdehyde + L-Glutamate (R02283, EC 2.6.1.11). Catalysed by acetylornithine/N-succinyldiaminopimelate aminotransferase: argD (AS188_08625).
- Long-chain acyl-CoA <=> Long-chain alcohol. Long-chain acyl-CoA + 2 NADPH + 2 H+ <=> Long-chain alcohol + 2 NADP+ + CoA (R10104, EC 1.2.1.84). Catalysed by alcohol-forming fatty acyl-CoA reductase: AS188_06435.
- (R,R)-Butane-2,3-diol <=> (R)-Acetoin. (R,R)-Butane-2,3-diol + NAD+ <=> (R)-Acetoin + NADH + H+ (R02946, EC 1.1.1.4). Catalysed by (R,R)-butanediol dehydrogenase / meso-butanediol dehydrogenase / diacetyl reductase: AS188_07440; meso-butanediol dehydrogenase / (S,S)-butanediol dehydrogenase / diacetyl reductase: AS188_04270.
- (S)-3-Hydroxybutanoyl-CoA <=> Crotonoyl-CoA. (S)-3-Hydroxybutanoyl-CoA <=> Crotonoyl-CoA + H2O (R03026, EC 4.2.1.150, 4.2.1.17). Catalysed by enoyl-CoA hydratase: AS188_01390; short-chain-enoyl-CoA hydratase: AS188_01150, AS188_02285, AS188_15810.
- (S)-2-Methylbutanoyl-CoA <=> 2-Methylbut-2-enoyl-CoA. (S)-2-Methylbutanoyl-CoA + Acceptor <=> 2-Methylbut-2-enoyl-CoA + Reduced acceptor (R03172, EC 1.3.8.5). Catalysed by short-chain 2-methylacyl-CoA dehydrogenase: AS188_04445.
- Links (S)-2-Methylbutanoyl-CoA and CoA. (S)-2-Methylbutanoyl-CoA + Enzyme N6-(dihydrolipoyl)lysine <=> CoA + [Dihydrolipoyllysine-residue (2-methylpropanoyl)transferase] S-(2-methylbutanoyl)dihydrolipoyllysine (R03174, EC 2.3.1.168). Catalysed by 2-oxoisovalerate dehydrogenase E2 component (dihydrolipoyl transacylase): AS188_00090, AS188_05130.
- (S,S)-Butane-2,3-diol <=> (S)-Acetoin. (S,S)-Butane-2,3-diol + NAD+ <=> (S)-Acetoin + NADH + H+ (R03707, EC 1.1.1.76). Catalysed by meso-butanediol dehydrogenase / (S,S)-butanediol dehydrogenase / diacetyl reductase: AS188_04270.
- 5-Phosphoribosylamine <=> 5'-Phosphoribosylglycinamide. ATP + 5-Phosphoribosylamine + Glycine <=> ADP + Orthophosphate + 5'-Phosphoribosylglycinamide (R04144, EC 6.3.4.13). Catalysed by phosphoribosylamine---glycine ligase: AS188_15010.
- 5'-Phosphoribosylglycinamide <=> 5'-Phosphoribosyl-N-formylglycinamide. 10-Formyltetrahydrofolate + 5'-Phosphoribosylglycinamide <=> Tetrahydrofolate + 5'-Phosphoribosyl-N-formylglycinamide (R04325, EC 2.1.2.2). Catalysed by phosphoribosylglycinamide formyltransferase 1: AS188_06860.
- 5'-Phosphoribosyl-N-formylglycinamide <=> 2-(Formamido)-N1-(5'-phosphoribosyl)acetamidine. ATP + 5'-Phosphoribosyl-N-formylglycinamide + L-Glutamine + H2O <=> ADP + Orthophosphate + 2-(Formamido)-N1-(5'-phosphoribosyl)acetamidine + L-Glutamate (R04463, EC 6.3.5.3). Catalysed by phosphoribosylformylglycinamidine synthase subunit PurS: AS188_00665; phosphoribosylformylglycinamidine synthase subunit PurQ / glutaminase: AS188_00670; phosphoribosylformylglycinamidine synthase subunit PurL: AS188_00675.
- Aminoimidazole ribotide <=> 5-Carboxyamino-1-(5-phospho-D-ribosyl)imidazole. ATP + Aminoimidazole ribotide + HCO3- <=> ADP + Orthophosphate + 5-Carboxyamino-1-(5-phospho-D-ribosyl)imidazole (R07404, EC 6.3.4.18). Catalysed by 5-(carboxyamino)imidazole ribonucleotide synthase: AS188_07155.
- 5-Carboxyamino-1-(5-phospho-D-ribosyl)imidazole <=> 1-(5-Phospho-D-ribosyl)-5-amino-4-imidazolecarboxylate (R07405, EC 5.4.99.18). Catalysed by 5-(carboxyamino)imidazole ribonucleotide mutase: AS188_07150.
- 1-(5-Phospho-D-ribosyl)-5-amino-4-imidazolecarboxylate <=> 1-(5'-Phosphoribosyl)-5-amino-4-(N-succinocarboxamide)-imidazole. ATP + 1-(5-Phospho-D-ribosyl)-5-amino-4-imidazolecarboxylate + L-Aspartate <=> ADP + Orthophosphate + 1-(5'-Phosphoribosyl)-5-amino-4-(N-succinocarboxamide)-imidazole (R04591, EC 6.3.2.6). Catalysed by phosphoribosylaminoimidazole-succinocarboxamide synthase: AS188_15005.
- 1-(5'-Phosphoribosyl)-5-amino-4-(N-succinocarboxamide)-imidazole <=> 1-(5'-Phosphoribosyl)-5-amino-4-imidazolecarboxamide. 1-(5'-Phosphoribosyl)-5-amino-4-(N-succinocarboxamide)-imidazole <=> Fumarate + 1-(5'-Phosphoribosyl)-5-amino-4-imidazolecarboxamide (R04559, EC 4.3.2.2). Catalysed by adenylosuccinate lyase: AS188_00110.
- 1-(5'-Phosphoribosyl)-5-amino-4-imidazolecarboxamide <=> 1-(5'-Phosphoribosyl)-5-formamido-4-imidazolecarboxamide. 10-Formyltetrahydrofolate + 1-(5'-Phosphoribosyl)-5-amino-4-imidazolecarboxamide <=> Tetrahydrofolate + 1-(5'-Phosphoribosyl)-5-formamido-4-imidazolecarboxamide (R04560, EC 2.1.2.3). Catalysed by phosphoribosylaminoimidazolecarboxamide formyltransferase / IMP cyclohydrolase: purH.
- (2S,3S)-3-Hydroxy-2-methylbutanoyl-CoA <=> 2-Methylbut-2-enoyl-CoA. (2S,3S)-3-Hydroxy-2-methylbutanoyl-CoA <=> 2-Methylbut-2-enoyl-CoA + H2O (R04204, EC 4.2.1.17). Catalysed by enoyl-CoA hydratase: AS188_01390.
- 2-Octaprenyl-6-methoxy-1,4-benzoquinone <=> 2-Octaprenyl-3-methyl-6-methoxy-1,4-benzoquinone. 2-Octaprenyl-6-methoxy-1,4-benzoquinone + S-Adenosyl-L-methionine <=> 2-Octaprenyl-3-methyl-6-methoxy-1,4-benzoquinone + S-Adenosyl-L-homocysteine (R04990). Catalysed by demethylmenaquinone methyltransferase / 2-methoxy-6-polyprenyl-1,4-benzoquinol methylase: AS188_14435.
- meso-2,3-Butanediol <=> (S)-Acetoin. meso-2,3-Butanediol + NAD+ <=> (S)-Acetoin + NADH + H+ (R10504, EC 1.1.1.-). Catalysed by (R,R)-butanediol dehydrogenase / meso-butanediol dehydrogenase / diacetyl reductase: AS188_07440.
- meso-2,3-Butanediol <=> (R)-Acetoin. meso-2,3-Butanediol + NAD+ <=> (R)-Acetoin + NADH + H+ (R10505, EC 1.1.1.-). Catalysed by meso-butanediol dehydrogenase / (S,S)-butanediol dehydrogenase / diacetyl reductase: AS188_04270.
- Very-long-chain acyl-CoA <=> Very-long-chain alpha-carboxyacyl-CoA. ATP + Very-long-chain acyl-CoA + HCO3- <=> ADP + Orthophosphate + Very-long-chain alpha-carboxyacyl-CoA (R13256, EC 6.4.1.-). Catalysed by acetyl-CoA/propionyl-CoA/long-chain acyl-CoA carboxylase, biotin carboxylase, biotin carboxyl carrier protein: AS188_04520, AS188_07980; propionyl-CoA/long-chain acyl-CoA carboxylase carboxyl transferase subunit: AS188_08020.
- UDP-glucose <=> D-Glucose 1-phosphate. UTP + D-Glucose 1-phosphate <=> Diphosphate + UDP-glucose (R00289, EC 2.7.7.9). Catalysed by UTP--glucose-1-phosphate uridylyltransferase: AS188_13670.
- D-Fructose <=> D-Fructose 6-phosphate. ATP + D-Fructose <=> ADP + D-Fructose 6-phosphate (R00760, EC 2.7.1.4). Catalysed by fructokinase: AS188_04535, AS188_05785.
- Sucrose <=> D-Fructose. Sucrose + H2O <=> D-Fructose + D-Glucose (R00801, EC 3.2.1.20). Catalysed by alpha-glucosidase: AS188_01455, AS188_10400.
- UDP-glucose <=> alpha,alpha'-Trehalose 6-phosphate. UDP-glucose + alpha-D-Glucose 6-phosphate <=> UDP + alpha,alpha'-Trehalose 6-phosphate (R02737, EC 2.4.1.15). Catalysed by trehalose 6-phosphate synthase: AS188_06460.
- alpha,alpha'-Trehalose 6-phosphate <=> alpha,alpha-Trehalose. alpha,alpha'-Trehalose 6-phosphate + H2O <=> alpha,alpha-Trehalose + Orthophosphate (R02778, EC 3.1.3.12). Catalysed by trehalose 6-phosphate phosphatase: AS188_06455.
- Links UDP-glucose and UDP-6-sulfoquinovose. UDP-glucose + Sulfite <=> UDP-6-sulfoquinovose + H2O (R05775, EC 3.13.1.1). Catalysed by UDP-sulfoquinovose synthase: AS188_04745.
- (S)-3-Methyl-2-oxopentanoic acid + Enzyme N6-(lipoyl)lysine <=> [Dihydrolipoyllysine-residue (2-methylpropanoyl)transferase] S-(2-methylbutanoyl)dihydrolipoyllysine + CO2 (R04225, EC 1.2.4.4). Catalysed by 2-oxoisovalerate dehydrogenase E1 component subunit alpha: AS188_00100, AS188_05140; 2-oxoisovalerate dehydrogenase E1 component subunit beta: AS188_00095, AS188_05135.
- Enzyme N6-(dihydrolipoyl)lysine + NAD+ <=> Enzyme N6-(lipoyl)lysine + NADH + H+ (R07618, EC 1.8.1.4). Catalysed by dihydrolipoyl dehydrogenase: AS188_09125.

Modules complete in this genome:
- Valine/isoleucine biosynthesis, pyruvate => valine / 2-oxobutanoate => isoleucine (M00019)
- Cysteine biosynthesis, serine => cysteine (M00021)
- C10-C20 isoprenoid biosynthesis, bacteria (M00364)
- C10-C20 isoprenoid biosynthesis, archaea (M00365)
- Histidine biosynthesis, PRPP => histidine (M00026)
- Glyoxylate cycle (M00012)
- Pantothenate biosynthesis, valine/L-aspartate => pantothenate (M00119)
- Threonine biosynthesis, aspartate => homoserine => threonine (M00018)
- C5 isoprenoid biosynthesis, non-mevalonate pathway (M00096)
- Leucine biosynthesis, 2-oxoisovalerate => 2-oxoisocaproate (M00432)

Related pathways:
- Glycolysis / Gluconeogenesis; Citrate cycle (TCA cycle); Pentose phosphate pathway; Ascorbate and aldarate metabolism; Ubiquinone and other terpenoid-quinone biosynthesis; Arginine biosynthesis; Purine metabolism; Alanine, aspartate and glutamate metabolism; Glycine, serine and threonine metabolism; Monobactam biosynthesis; Cysteine and methionine metabolism; Valine, leucine and isoleucine degradation; Valine, leucine and isoleucine biosynthesis; Lysine biosynthesis; Penicillin and cephalosporin biosynthesis; Carbapenem biosynthesis; Histidine metabolism; Tryptophan metabolism; Phenylalanine, tyrosine and tryptophan biosynthesis; Novobiocin biosynthesis; Cyanoamino acid metabolism; Starch and sucrose metabolism; Streptomycin biosynthesis; Glycerophospholipid metabolism; alpha-Linolenic acid metabolism; Glyoxylate and dicarboxylate metabolism; Butanoate metabolism; Riboflavin metabolism; Pantothenate and CoA biosynthesis; Porphyrin metabolism; Terpenoid backbone biosynthesis
